One subsystem of Lactobacillus salivarius strain BCRC 12574 (Tjmoutinho/Lactobacillus), a genome-scale metabolic model of Ligilactobacillus salivarius: 3 reactions and 1 gene.
The model file names no subsystems; reactions are grouped by the subsystem or pathway that their identifiers have in BiGG, VMH, KEGG or MetaCyc, so a group may be only a fragment of its pathway.

reaction | equation | compartment | EC | gene rule | PMID
rxn07312 | S-Adenosyl-L-methionine + Cycloartenol <-> S-Adenosyl-homocysteine + H+ + 24-Methylenecycloartanol | cytosol | 2.1.1.41 | 1624__SBML_DOTpSBML_DOT__peg_._1662 | -
S-Adenosyl-L-methionine:zymosterol C-methyltransferase | S-Adenosyl-L-methionine + Zymosterol <-> S-Adenosyl-homocysteine + H+ + Fecosterol | cytosol | 2.1.1.41 | 1624__SBML_DOTpSBML_DOT__peg_._1662 | -
(S)-2,3-Epoxysqualene mutase (cyclizing, lanosterol-forming) | Lanosterol -> Squalene 2,3-oxide | cytosol | 5.4.99.7 | - | -

Subsystem: Steroid biosynthesis